Metabolic pathways - Streptomyces galilaeus (part 3 of 9)
KEGG pathway sgal01100
Organism: Streptomyces galilaeus (Prokaryotes > Bacteria > Actinomycetota > Streptomyces)
The steps and any description are KEGG's general ones. This genome's genes are matched to them by orthology.

Biotin biosynthesis, pimeloyl-ACP/CoA => biotin (module M00123, complete in this genome)
1. Pimeloyl-[acyl-carrier protein] <=> 8-Amino-7-oxononanoate. Pimeloyl-[acyl-carrier protein] + L-Alanine <=> 8-Amino-7-oxononanoate + Acyl-carrier protein + CO2 (R10124, EC 2.3.1.47). Catalysed by 8-amino-7-oxononanoate synthase: CP966_00750, CP966_04575.
2. New starting compound: Pimeloyl-CoA <=> 8-Amino-7-oxononanoate. Pimeloyl-CoA + L-Alanine <=> 8-Amino-7-oxononanoate + CoA + CO2 (R03210, EC 2.3.1.47). Catalysed by 8-amino-7-oxononanoate synthase: CP966_00750, CP966_04575.
3. 8-Amino-7-oxononanoate <=> 7,8-Diaminononanoate. S-Adenosyl-L-methionine + 8-Amino-7-oxononanoate <=> S-Adenosyl-4-methylthio-2-oxobutanoate + 7,8-Diaminononanoate (R03231, EC 2.6.1.62). Catalysed by adenosylmethionine---8-amino-7-oxononanoate aminotransferase: CP966_04585.
4. 7,8-Diaminononanoate <=> Dethiobiotin. ATP + 7,8-Diaminononanoate + CO2 <=> ADP + Orthophosphate + Dethiobiotin (R03182, EC 6.3.3.3). Catalysed by dethiobiotin synthetase: bioD (CP966_04590).
5. Dethiobiotin <=> Biotin. Dethiobiotin + Sulfur donor + 2 S-Adenosyl-L-methionine + 2 e- + 2 H+ <=> Biotin + 2 L-Methionine + 2 5'-Deoxyadenosine (R01078, EC 2.8.1.6). Catalysed by biotin synthase: bioB (CP966_04580).

Assimilatory sulfate reduction, sulfate => H2S (module M00176, complete in this genome)
1. Sulfate <=> Adenylyl sulfate. ATP + Sulfate <=> Diphosphate + Adenylyl sulfate (R00529, EC 2.7.7.4). Catalysed by sulfate adenylyltransferase subunit 1: CP966_28560; sulfate adenylyltransferase subunit 2: cysD (CP966_28565).
2. Adenylyl sulfate <=> 3'-Phosphoadenylyl sulfate. ATP + Adenylyl sulfate <=> ADP + 3'-Phosphoadenylyl sulfate (R00509, EC 2.7.1.25). Catalysed by adenylylsulfate kinase: cysC (CP966_28570).
3. 3'-Phosphoadenylyl sulfate <=> Sulfite. Thioredoxin + 3'-Phosphoadenylyl sulfate <=> Thioredoxin disulfide + Sulfite + Adenosine 3',5'-bisphosphate (R02021, EC 1.8.4.8). Catalysed by phosphoadenosine phosphosulfate reductase: CP966_28575.
4. Sulfite <=> Hydrogen sulfide. Hydrogen sulfide + 3 NADP+ + 3 H2O <=> Sulfite + 3 NADPH + 3 H+ (R00858, EC 1.8.1.2). Catalysed by sulfite reductase (NADPH) flavoprotein alpha-component: CP966_29595. Alternatively: Hydrogen sulfide + 6 Oxidized ferredoxin + 3 H2O <=> Sulfite + 6 Reduced ferredoxin + 6 H+ (R00859, EC 1.8.7.1). Catalysed by sulfite reductase (ferredoxin): CP966_28585.

GABA (gamma-Aminobutyrate) shunt (module M00027, complete in this genome)
1. L-Glutamate <=> 4-Aminobutanoate. L-Glutamate <=> 4-Aminobutanoate + CO2 (R00261, EC 4.1.1.15). Catalysed by glutamate decarboxylase: CP966_20395.
2. 4-Aminobutanoate <=> Succinate semialdehyde. 4-Aminobutanoate + 2-Oxoglutarate <=> Succinate semialdehyde + L-Glutamate (R01648, EC 2.6.1.19). Catalysed by 4-aminobutyrate aminotransferase: CP966_29530; 4-aminobutyrate aminotransferase / (S)-3-amino-2-methylpropionate transaminase / 5-aminovalerate transaminase: gabT (CP966_26480).
3. Succinate semialdehyde <=> Succinate. Succinate semialdehyde + NAD+ + H2O <=> Succinate + NADH + H+ (R00713, EC 1.2.1.16). Catalysed by succinate-semialdehyde dehydrogenase / glutarate-semialdehyde dehydrogenase: CP966_04395, CP966_22290. Alternatively: Succinate semialdehyde + NADP+ + H2O <=> Succinate + NADPH + H+ (R00714, EC 1.2.1.16, 1.2.1.79). Catalysed by succinate-semialdehyde dehydrogenase / glutarate-semialdehyde dehydrogenase: CP966_04395, CP966_22290.

Methionine degradation (module M00035, complete in this genome)
1. L-Methionine <=> S-Adenosyl-L-methionine. Orthophosphate + Diphosphate + S-Adenosyl-L-methionine <=> ATP + L-Methionine + H2O (R00177, EC 2.5.1.6). Catalysed by S-adenosylmethionine synthetase: CP966_05715, CP966_15245.
2. S-Adenosyl-L-methionine <=> S-Adenosyl-L-homocysteine. S-Adenosyl-L-methionine + DNA cytosine <=> S-Adenosyl-L-homocysteine + 5-Methylcytosine in DNA (R04858, EC 2.1.1.37). Catalysed by DNA (cytosine-5)-methyltransferase 1: CP966_13630, CP966_13635.
3. S-Adenosyl-L-homocysteine <=> L-Homocysteine. S-Adenosyl-L-homocysteine + H2O <=> Adenosine + L-Homocysteine (R00192, EC 3.13.2.1). Catalysed by adenosylhomocysteinase: CP966_14395.
4. L-Serine + L-Homocysteine <=> L-Cystathionine. L-Serine + L-Homocysteine <=> L-Cystathionine + H2O (R01290, EC 4.2.1.22). Catalysed by cystathionine beta-synthase: CP966_14720.

Adenine ribonucleotide biosynthesis, IMP => ADP,ATP (module M00049, complete in this genome)
1. IMP <=> N6-(1,2-Dicarboxyethyl)-AMP. GTP + IMP + L-Aspartate <=> GDP + Orthophosphate + N6-(1,2-Dicarboxyethyl)-AMP (R01135, EC 6.3.4.4). Catalysed by adenylosuccinate synthase: CP966_19700.
2. N6-(1,2-Dicarboxyethyl)-AMP <=> AMP. N6-(1,2-Dicarboxyethyl)-AMP <=> Fumarate + AMP (R01083, EC 4.3.2.2). Catalysed by adenylosuccinate lyase: CP966_04650.
3. AMP <=> ADP. ATP + AMP <=> 2 ADP (R00127, EC 2.7.4.3). Catalysed by adenylate kinase: CP966_22000.
4. ADP <=> ATP. ATP + NDP <=> ADP + Nucleoside triphosphate (R00331, EC 2.7.4.6). Catalysed by nucleoside-diphosphate kinase: CP966_12115.

UDP-Glc biosynthesis, Glc => UDP-Glc (module M00549, complete in this genome)
1. alpha-D-Glucose <=> alpha-D-Glucose 6-phosphate. Reaction R01786 (CP966_03210, CP966_09480, CP966_16430, CP966_29445), as in step 1 of module M00001. Alternatively: Reaction R02189 (CP966_23630), as in step 1 of module M00001.
2. alpha-D-Glucose 6-phosphate <=> D-Glucose 1-phosphate. D-Glucose 1-phosphate <=> alpha-D-Glucose 6-phosphate (R00959, EC 5.4.2.2). Catalysed by phosphoglucomutase: CP966_33445.
3. D-Glucose 1-phosphate <=> UDP-glucose. UTP + D-Glucose 1-phosphate <=> Diphosphate + UDP-glucose (R00289, EC 2.7.7.9). Catalysed by UTP--glucose-1-phosphate uridylyltransferase: galU (CP966_15360).

Betaine biosynthesis, choline => betaine (module M00555, complete in this genome)
1. Choline <=> Betaine aldehyde. Choline + Oxygen <=> Betaine aldehyde + Hydrogen peroxide (R01022, EC 1.1.3.17). Catalysed by choline oxidase: CP966_05405.
2. Betaine aldehyde <=> Betaine. Betaine aldehyde + NAD+ + H2O <=> Betaine + NADH + 2 H+ (R02565, EC 1.2.1.8). Catalysed by betaine-aldehyde dehydrogenase: CP966_05395, CP966_22500, CP966_26365, CP966_26435. Alternatively: Betaine aldehyde + NADP+ + H2O <=> Betaine + NADPH + 2 H+ (R02566, EC 1.2.1.8). Catalysed by betaine-aldehyde dehydrogenase: CP966_05395, CP966_22500, CP966_26365, CP966_26435. Alternatively: Betaine aldehyde + Oxygen + H2O <=> Betaine + Hydrogen peroxide (R08211, EC 1.1.3.17). Catalysed by choline oxidase: CP966_05405.

Glycine cleavage system (module M00621, complete in this genome)
1. Glycine + Lipoylprotein <=> [Protein]-S8-aminomethyldihydrolipoyllysine + CO2 (R03425, EC 1.4.4.2). Catalysed by glycine cleavage system P protein (glycine dehydrogenase): gcvP (CP966_05180).
2. [Protein]-S8-aminomethyldihydrolipoyllysine + Tetrahydrofolate <=> Dihydrolipoylprotein + 5,10-Methylenetetrahydrofolate + Ammonia (R04125, EC 2.1.2.10). Catalysed by glycine cleavage system T protein (aminomethyltransferase): gcvT (CP966_25480).
3. Dihydrolipoylprotein <=> Lipoylprotein. Dihydrolipoylprotein + NAD+ <=> Lipoylprotein + NADH + H+ (R03815, EC 1.8.1.4). Catalysed by dihydrolipoyl dehydrogenase: lpdA.
4. From the substrate of step 2: Glycine + Tetrahydrofolate <=> Ammonia + 5,10-Methylenetetrahydrofolate. Glycine + Tetrahydrofolate + NAD+ <=> 5,10-Methylenetetrahydrofolate + Ammonia + CO2 + NADH + H+ (R01221, EC 1.4.1.27). Catalysed by glycine cleavage system P protein (glycine dehydrogenase): gcvP; dihydrolipoyl dehydrogenase: lpdA; glycine cleavage system T protein (aminomethyltransferase): gcvT; glycine cleavage system H protein: gcvH (CP966_25475).

Galactose degradation, Leloir pathway, galactose => alpha-D-glucose-1P (module M00632, complete in this genome)
1. D-Galactose <=> alpha-D-Galactose (R10619, EC 5.1.3.3). Catalysed by aldose 1-epimerase: CP966_10835, CP966_19580.
2. alpha-D-Galactose <=> alpha-D-Galactose 1-phosphate. ATP + alpha-D-Galactose <=> ADP + alpha-D-Galactose 1-phosphate (R01092, EC 2.7.1.6). Catalysed by galactokinase: galK (CP966_15000).
3. alpha-D-Galactose 1-phosphate + UDP-glucose <=> UDP-alpha-D-galactose + D-Glucose 1-phosphate. UDP-glucose + alpha-D-Galactose 1-phosphate <=> D-Glucose 1-phosphate + UDP-alpha-D-galactose (R00955, EC 2.7.7.12). Catalysed by UDPglucose--hexose-1-phosphate uridylyltransferase: galT (CP966_15010).
4. UDP-alpha-D-galactose <=> UDP-glucose. UDP-glucose <=> UDP-alpha-D-galactose (R00291, EC 5.1.3.2). Catalysed by UDP-glucose 4-epimerase: galE (CP966_14235), galE (CP966_15005), CP966_20810, galE (CP966_31065).

Leucine biosynthesis, 2-oxoisovalerate => 2-oxoisocaproate (module M00432, complete in this genome)
1. 3-Methyl-2-oxobutanoic acid + Acetyl-CoA <=> alpha-Isopropylmalate. alpha-Isopropylmalate + CoA <=> Acetyl-CoA + 3-Methyl-2-oxobutanoic acid + H2O (R01213, EC 2.3.3.13). Catalysed by 2-isopropylmalate synthase: leuA (CP966_11615), CP966_25445, CP966_25770.
2. alpha-Isopropylmalate => (2R,3S)-3-Isopropylmalate. alpha-Isopropylmalate <=> 2-Isopropylmaleate + H2O (R03968, EC 4.2.1.33). Catalysed by 3-isopropylmalate/(R)-2-methylmalate dehydratase large subunit: leuC (CP966_25910); 3-isopropylmalate/(R)-2-methylmalate dehydratase small subunit: leuD (CP966_25915). Then: (2R,3S)-3-Isopropylmalate <=> 2-Isopropylmaleate + H2O (R04001, EC 4.2.1.33). Catalysed by 3-isopropylmalate/(R)-2-methylmalate dehydratase large subunit: leuC; 3-isopropylmalate/(R)-2-methylmalate dehydratase small subunit: leuD.
3. (2R,3S)-3-Isopropylmalate <=> 4-Methyl-2-oxopentanoate. (2R,3S)-3-Isopropylmalate + NAD+ <=> (2S)-2-Isopropyl-3-oxosuccinate + NADH + H+ (R04426, EC 1.1.1.85). Catalysed by 3-isopropylmalate dehydrogenase: CP966_25760. Then: 4-Methyl-2-oxopentanoate + CO2 <=> (2S)-2-Isopropyl-3-oxosuccinate (R01652). Non-enzymatic.

Glycogen biosynthesis, glucose-1P => glycogen/starch (module M00854, complete in this genome)
1. D-Glucose 1-phosphate <=> UDP-glucose. Reaction R00289 (galU), as in step 3 of module M00549.
2. UDP-glucose <=> Amylose. UDP-glucose + Amylose <=> UDP + Amylose (R00292, EC 2.4.1.11). Catalysed by glycogen synthase: CP966_12035.
3. From the substrate of step 1: D-Glucose 1-phosphate <=> ADP-glucose. ATP + D-Glucose 1-phosphate <=> Diphosphate + ADP-glucose (R00948, EC 2.7.7.27). Catalysed by glucose-1-phosphate adenylyltransferase: glgC (CP966_31880).
4. ADP-glucose <=> Amylose. Reaction R02421. No gene is listed for this step.
5. Amylose <=> Starch (R02110, EC 2.4.1.18). Catalysed by 1,4-alpha-glucan branching enzyme: glgB (CP966_25250), glgB (CP966_34070).

Lipoic acid biosynthesis, plants and bacteria, octanoyl-ACP => dihydrolipoyl-E2/H (module M00881, complete in this genome)
1. Octanoyl-[acp] <=> [Lipoyl-carrier protein E2]-N6-octanoyl-L-lysine. Octanoyl-[acp] + Lipoyl-carrier protein E2 <=> [Lipoyl-carrier protein E2]-N6-octanoyl-L-lysine + Acyl-carrier protein (R12427, EC 2.3.1.181). Catalysed by lipoyl(octanoyl) transferase: lipB (CP966_09810).
2. [Lipoyl-carrier protein E2]-N6-octanoyl-L-lysine <=> Enzyme N6-(dihydrolipoyl)lysine. [Lipoyl-carrier protein E2]-N6-octanoyl-L-lysine + [Fe-S] cluster scaffold protein carrying a [4Fe-4S]2+ cluster + 2 S-Adenosyl-L-methionine + 2 Reduced [2Fe-2S] ferredoxin + 8 H+ <=> Enzyme N6-(dihydrolipoyl)lysine + [Fe-S] cluster scaffold protein + 2 Hydrogen sulfide + 4 Fe2+ + 2 L-Methionine + 2 5'-Deoxyadenosine + 2 Oxidized [2Fe-2S] ferredoxin (R12423, EC 2.8.1.8). Catalysed by lipoyl synthase: lipA (CP966_09815).
3. From the substrate of step 1: Octanoyl-[acp] <=> [Glycine cleavage system H]-N6-octanoyl-L-lysine. Octanoyl-[acp] + Glycine cleavage system H <=> [Glycine cleavage system H]-N6-octanoyl-L-lysine + Acyl-carrier protein (R12428, EC 2.3.1.181). Catalysed by lipoyl(octanoyl) transferase: lipB.
4. [Glycine cleavage system H]-N6-octanoyl-L-lysine <=> Dihydrolipoylprotein. [Glycine cleavage system H]-N6-octanoyl-L-lysine + [Fe-S] cluster scaffold protein carrying a [4Fe-4S]2+ cluster + 2 S-Adenosyl-L-methionine + 2 Reduced [2Fe-2S] ferredoxin + 8 H+ <=> Dihydrolipoylprotein + [Fe-S] cluster scaffold protein + 2 Hydrogen sulfide + 4 Fe2+ + 2 L-Methionine + 2 5'-Deoxyadenosine + 2 Oxidized [2Fe-2S] ferredoxin (R12424, EC 2.8.1.8). Catalysed by lipoyl synthase: lipA.

Proline metabolism (module M00972, complete in this genome)
1. L-Ornithine <=> L-Glutamate 5-semialdehyde. L-Ornithine + 2-Oxoglutarate <=> L-Glutamate 5-semialdehyde + L-Glutamate (R00667, EC 2.6.1.13). Catalysed by ornithine--oxo-acid transaminase: rocD (CP966_04475), CP966_31150.
2. L-Glutamate 5-semialdehyde <=> (S)-1-Pyrroline-5-carboxylate. L-Glutamate 5-semialdehyde <=> (S)-1-Pyrroline-5-carboxylate + H2O (R03314). Non-enzymatic.
3. (S)-1-Pyrroline-5-carboxylate <=> L-Proline. L-Proline + NAD+ <=> (S)-1-Pyrroline-5-carboxylate + NADH + H+ (R01248, EC 1.5.1.2). Catalysed by pyrroline-5-carboxylate reductase: proC (CP966_20740). Alternatively: L-Proline + NADP+ <=> (S)-1-Pyrroline-5-carboxylate + NADPH + H+ (R01251, EC 1.5.1.2). Catalysed by pyrroline-5-carboxylate reductase: proC.
4. L-Proline <=> (S)-1-Pyrroline-5-carboxylate. L-Proline + Quinone <=> (S)-1-Pyrroline-5-carboxylate + Hydroquinone (R01253, EC 1.5.5.2). Catalysed by proline dehydrogenase: CP966_25740.

Serine biosynthesis, glycerate-3P => serine (module M00020, complete in this genome)
1. 3-Phospho-D-glycerate <=> 3-Phosphonooxypyruvate. 3-Phospho-D-glycerate + NAD+ <=> 3-Phosphonooxypyruvate + NADH + H+ (R01513, EC 1.1.1.95). Catalysed by D-3-phosphoglycerate dehydrogenase / 2-oxoglutarate reductase: CP966_25700.
2. 3-Phosphonooxypyruvate <=> O-Phospho-L-serine. O-Phospho-L-serine + 2-Oxoglutarate <=> 3-Phosphonooxypyruvate + L-Glutamate (R04173, EC 2.6.1.52). Catalysed by phosphoserine aminotransferase: serC (CP966_16150).
3. O-Phospho-L-serine <=> L-Serine. O-Phospho-L-serine + H2O <=> L-Serine + Orthophosphate (R00582, EC 3.1.3.3). Catalysed by phosphoserine phosphatase: serB (CP966_07645), CP966_18070.

C10-C20 isoprenoid biosynthesis, bacteria (module M00364, complete in this genome)
1. Dimethylallyl diphosphate + Isopentenyl diphosphate <=> Geranyl diphosphate. Dimethylallyl diphosphate + Isopentenyl diphosphate <=> Diphosphate + Geranyl diphosphate (R01658, EC 2.5.1.1). Catalysed by geranylgeranyl diphosphate synthase, type I: CP966_24410, CP966_31120, CP966_33525.
2. Geranyl diphosphate + Isopentenyl diphosphate <=> trans,trans-Farnesyl diphosphate. Geranyl diphosphate + Isopentenyl diphosphate <=> Diphosphate + trans,trans-Farnesyl diphosphate (R02003, EC 2.5.1.10). Catalysed by geranylgeranyl diphosphate synthase, type I: CP966_24410, CP966_31120, CP966_33525.
3. trans,trans-Farnesyl diphosphate + Isopentenyl diphosphate <=> Geranylgeranyl diphosphate. trans,trans-Farnesyl diphosphate + Isopentenyl diphosphate <=> Diphosphate + Geranylgeranyl diphosphate (R02061, EC 2.5.1.29). Catalysed by geranylgeranyl diphosphate synthase, type I: CP966_24410, CP966_31120, CP966_33525.

Proline biosynthesis, glutamate => proline (module M00015, complete in this genome)
1. L-Glutamate <=> L-Glutamyl 5-phosphate. ATP + L-Glutamate <=> ADP + L-Glutamyl 5-phosphate (R00239, EC 2.7.2.11). Catalysed by glutamate 5-kinase: CP966_11950.
2. L-Glutamyl 5-phosphate <=> L-Glutamate 5-semialdehyde. L-Glutamate 5-semialdehyde + Orthophosphate + NADP+ <=> L-Glutamyl 5-phosphate + NADPH + H+ (R03313, EC 1.2.1.41). Catalysed by glutamate-5-semialdehyde dehydrogenase: CP966_11940.
3. L-Glutamate 5-semialdehyde <=> (S)-1-Pyrroline-5-carboxylate. L-Glutamate 5-semialdehyde <=> (S)-1-Pyrroline-5-carboxylate + H2O (R03314). Non-enzymatic.
4. (S)-1-Pyrroline-5-carboxylate <=> L-Proline. Reaction R01251 (proC), as in step 3 of module M00972.

Pyruvate oxidation, pyruvate => acetyl-CoA (module M00307, complete in this genome)
1. Pyruvate + Thiamin diphosphate => 2-(alpha-Hydroxyethyl)thiamine diphosphate. Pyruvate + Thiamin diphosphate <=> 2-(alpha-Hydroxyethyl)thiamine diphosphate + CO2 (R00014, EC 1.2.4.1, 2.2.1.6). Catalysed by pyruvate dehydrogenase E1 component: aceE (CP966_02560), aceE (CP966_09760), aceE (CP966_10740); acetolactate synthase I/II/III large subunit: CP966_13210, CP966_25685; acetolactate synthase I/III small subunit: ilvN.
2. 2-(alpha-Hydroxyethyl)thiamine diphosphate + Enzyme N6-(lipoyl)lysine <=> [Dihydrolipoyllysine-residue acetyltransferase] S-acetyldihydrolipoyllysine + Thiamin diphosphate (R03270, EC 1.2.4.1). Catalysed by pyruvate dehydrogenase E1 component: aceE.
3. [Dihydrolipoyllysine-residue acetyltransferase] S-acetyldihydrolipoyllysine => Acetyl-CoA + Enzyme N6-(dihydrolipoyl)lysine. Acetyl-CoA + Enzyme N6-(dihydrolipoyl)lysine <=> CoA + [Dihydrolipoyllysine-residue acetyltransferase] S-acetyldihydrolipoyllysine (R02569, EC 2.3.1.12). Catalysed by pyruvate dehydrogenase E2 component (dihydrolipoyllysine-residue acetyltransferase): sucB (CP966_09750).
Alternative to steps 1-3: Pyruvate <=> Acetyl-CoA. Pyruvate + CoA + NAD+ <=> Acetyl-CoA + CO2 + NADH + H+ (R00209, EC 1.2.1.104). Catalysed by pyruvate dehydrogenase E1 component: aceE; dihydrolipoyl dehydrogenase: lpdA; pyruvate dehydrogenase E2 component (dihydrolipoyllysine-residue acetyltransferase): sucB. Alternatively: 2 Reduced ferredoxin + Acetyl-CoA + CO2 + 2 H+ <=> 2 Oxidized ferredoxin + Pyruvate + CoA (R01196, EC 1.2.7.11). Catalysed by 2-oxoglutarate/2-oxoacid ferredoxin oxidoreductase subunit alpha: CP966_21535; 2-oxoglutarate/2-oxoacid ferredoxin oxidoreductase subunit beta: CP966_21530.
4. Enzyme N6-(dihydrolipoyl)lysine <=> Enzyme N6-(lipoyl)lysine. Reaction R07618 (lpdA), as in step 6 of module M00009.

Phosphatidylethanolamine (PE) biosynthesis, PA => PS => PE (module M00093, complete in this genome)
1. Phosphatidate <=> CDP-diacylglycerol. CTP + Phosphatidate <=> Diphosphate + CDP-diacylglycerol (R01799, EC 2.7.7.41). Catalysed by phosphatidate cytidylyltransferase: CP966_26225, CP966_34995.
2. CDP-diacylglycerol <=> Phosphatidylserine. CDP-diacylglycerol + L-Serine <=> CMP + Phosphatidylserine (R01800, EC 2.7.8.8). Catalysed by CDP-diacylglycerol---serine O-phosphatidyltransferase: pssA (CP966_29685).
3. Phosphatidylserine <=> Phosphatidylethanolamine. Phosphatidylserine <=> Phosphatidylethanolamine + CO2 (R02055, EC 4.1.1.65). Catalysed by phosphatidylserine decarboxylase: CP966_29690.

GDP-Man biosynthesis, Fru-6P => GDP-Man (module M01000, complete in this genome)
1. D-Fructose 6-phosphate <=> D-Mannose 6-phosphate. D-Mannose 6-phosphate <=> D-Fructose 6-phosphate (R00772, EC 5.3.1.8). Catalysed by mannose-6-phosphate isomerase: manA (CP966_14405).
2. D-Mannose 6-phosphate <=> D-Mannose 1-phosphate (R01818, EC 5.4.2.8). Catalysed by phosphomannomutase: CP966_14420, CP966_22935; mannose-1-phosphate guanylyltransferase / phosphomannomutase: CP966_05235.
3. D-Mannose 1-phosphate <=> GDP-mannose. GTP + D-Mannose 1-phosphate <=> Diphosphate + GDP-mannose (R00885, EC 2.7.7.13). Catalysed by mannose-1-phosphate guanylyltransferase: CP966_14475; mannose-1-phosphate guanylyltransferase / phosphomannomutase: CP966_05235.

GABA biosynthesis, eukaryotes, putrescine => GABA (module M00135, complete in this genome)
1. Putrescine <=> N-Acetylputrescine. Reaction R01156. No gene is listed for this step.
2. N-Acetylputrescine <=> N4-Acetylaminobutanal. N-Acetylputrescine + H2O + Oxygen <=> N4-Acetylaminobutanal + Ammonia + Hydrogen peroxide (R04025, EC 1.4.3.4). Catalysed by monoamine oxidase: CP966_04085, CP966_15870.
3. N4-Acetylaminobutanal <=> 4-Acetamidobutanoate. N4-Acetylaminobutanal + NAD+ + H2O <=> 4-Acetamidobutanoate + NADH + H+ (R05050, EC 1.2.1.3). Catalysed by aldehyde dehydrogenase (NAD+): CP966_01060, CP966_02480, CP966_07065, CP966_10475, CP966_20375, CP966_22920, CP966_33685.
4. 4-Acetamidobutanoate <=> 4-Aminobutanoate. Reaction R01987. No gene is listed for this step.

Phosphate acetyltransferase-acetate kinase pathway, acetyl-CoA => acetate (module M00579, complete in this genome)
1. Acetyl-CoA <=> Acetyl phosphate. Acetyl-CoA + Orthophosphate <=> CoA + Acetyl phosphate (R00230, EC 2.3.1.8). Catalysed by phosphate acetyltransferase: CP966_25175.
2. Acetyl phosphate <=> Acetate. ATP + Acetate <=> ADP + Acetyl phosphate (R00315, EC 2.7.2.1). Catalysed by acetate kinase: CP966_25170.

Reductive citrate cycle (Arnon-Buchanan cycle) (module M00173, partly present)
1. Acetyl-CoA <=> Pyruvate. Reaction R01196 (CP966_21535, CP966_21530), as in the alternative to steps 1-3 of module M00307.
2. Pyruvate <=> Phosphoenolpyruvate. ATP + Pyruvate + Orthophosphate <=> AMP + Phosphoenolpyruvate + Diphosphate (R00206, EC 2.7.9.1). Catalysed by pyruvate, orthophosphate dikinase: CP966_11440.
3. Phosphoenolpyruvate <=> Oxaloacetate. Orthophosphate + Oxaloacetate <=> H2O + Phosphoenolpyruvate + CO2 (R00345, EC 4.1.1.31). Catalysed by phosphoenolpyruvate carboxylase: CP966_14955.
Alternative to steps 2-3: Pyruvate <=> Oxaloacetate. ATP + Pyruvate + HCO3- <=> ADP + Orthophosphate + Oxaloacetate (R00344, EC 6.4.1.1). Catalysed by pyruvate carboxylase: CP966_33325.
4. Oxaloacetate <=> (S)-Malate. Reaction R00342 (CP966_22495), as in step 10 of module M00009.
5. (S)-Malate <=> Fumarate. Reaction R01082 (CP966_23585, CP966_23580), as in step 9 of module M00009.
6. Fumarate <=> Succinate. Reaction R02164 (CP966_02635, CP966_22650, CP966_23720, CP966_32035, CP966_22645, CP966_23715, CP966_32040, sdhC, CP966_32030, CP966_22655), as in step 8 of module M00009.
7. Succinate <=> Succinyl-CoA. Reaction R00405 (sucD, CP966_22420, CP966_30240), as in step 7 of module M00009.
8. Succinyl-CoA <=> 2-Oxoglutarate. Reaction R01197 (CP966_21535, CP966_21530), as in the alternative to steps 4-5 of module M00009.
9. 2-Oxoglutarate <=> Isocitrate. Reaction R00267 (CP966_31600), as in step 3 of module M00009.
10. Isocitrate <=> cis-Aconitate. Reaction R01900 (acnA), as in step 2 of module M00009.
11. cis-Aconitate <=> Citrate. Reaction R01325 (acnA), as in step 2 of module M00009.
12. Citrate <=> (3S)-Citryl-CoA. Reaction R01322. No gene is listed for this step.
13. (3S)-Citryl-CoA <=> Oxaloacetate + Acetyl-CoA. Reaction R00354. No gene is listed for this step.

Cobalamin biosynthesis, anaerobic, uroporphyrinogen III => sirohydrochlorin => cobyrinate a,c-diamide (module M00924, partly present)
1. Uroporphyrinogen III <=> Precorrin 2. Reaction R03194 (cobA, CP966_20860), as in step 6 of module M00846.
2. Precorrin 2 <=> Sirohydrochlorin. Reaction R03947 (cobA), as in step 7 of module M00846.
3. Sirohydrochlorin <=> Cobalt-sirohydrochlorin. Sirohydrochlorin + Cobalt ion <=> Cobalt-sirohydrochlorin + 2 H+ (R05807, EC 4.99.1.3). Catalysed by sirohydrochlorin cobaltochelatase: CP966_07915.
4. Cobalt-sirohydrochlorin <=> Cobalt-factor III. Cobalt-sirohydrochlorin + S-Adenosyl-L-methionine <=> Cobalt-factor III + S-Adenosyl-L-homocysteine (R05808, EC 2.1.1.151). Catalysed by precorrin-2/cobalt-factor-2 C20-methyltransferase: cobI (CP966_07885).
5. Cobalt-factor III <=> Cobalt-precorrin 4. S-Adenosyl-L-methionine + Cobalt-factor III + Reduced acceptor <=> S-Adenosyl-L-homocysteine + Cobalt-precorrin 4 + Acceptor (R11580, EC 2.1.1.272). Catalysed by cobalt-precorrin 5A hydrolase / cobalt-factor III methyltransferase / precorrin-3B C17-methyltransferase: cobJ (CP966_07905).
6. Cobalt-precorrin 4 <=> Cobalt-precorrin 5A. Cobalt-precorrin 4 + S-Adenosyl-L-methionine <=> Cobalt-precorrin 5A + S-Adenosyl-L-homocysteine (R05810, EC 2.1.1.271). Catalysed by precorrin-4/cobalt-precorrin-4 C11-methyltransferase: cobM (CP966_07895).
7. Cobalt-precorrin 5A <=> Cobalt-precorrin 5B. Cobalt-precorrin 5A + H2O <=> Cobalt-precorrin 5B + Acetaldehyde (R07772, EC 3.7.1.12). Catalysed by cobalt-precorrin 5A hydrolase / cobalt-factor III methyltransferase / precorrin-3B C17-methyltransferase: cobJ.
8. Cobalt-precorrin 5B <=> Cobalt-precorrin 6. Reaction R07773. No gene is listed for this step.
9. Cobalt-precorrin 6 <=> Cobalt-dihydro-precorrin 6. Cobalt-precorrin 6 + NADH + H+ <=> Cobalt-dihydro-precorrin 6 + NAD+ (R05812, EC 1.3.1.106). Catalysed by precorrin-6A/cobalt-precorrin-6A reductase: CP966_31355.
10. Cobalt-dihydro-precorrin 6 <=> Cobalt-precorrin 7. Cobalt-dihydro-precorrin 6 + S-Adenosyl-L-methionine <=> Cobalt-precorrin 7 + S-Adenosyl-L-homocysteine + CO2 (R07774, EC 2.1.1.196). Catalysed by precorrin-6B C5,15-methyltransferase / cobalt-precorrin-6B C5,C15-methyltransferase: cbiE (CP966_06175), cbiE (CP966_07900).
11. Cobalt-precorrin 7 <=> Cobalt-precorrin 8. Cobalt-precorrin 7 + S-Adenosyl-L-methionine <=> Cobalt-precorrin 8 + S-Adenosyl-L-homocysteine (R07775, EC 2.1.1.289). Catalysed by precorrin-6B C5,15-methyltransferase / cobalt-precorrin-6B C5,C15-methyltransferase: cbiE.
12. Cobalt-precorrin 8 <=> Cobyrinate (R05814, EC 5.4.99.60). Catalysed by precorrin-8X/cobalt-precorrin-8 methylmutase: CP966_07910.
13. Cobyrinate <=> Cob(II)yrinate a,c diamide. Cobyrinate + 2 L-Glutamine + 2 ATP + 2 H2O <=> Cob(II)yrinate a,c diamide + 2 L-Glutamate + 2 ADP + 2 Orthophosphate (R05815, EC 6.3.5.11). Catalysed by cobyrinic acid a,c-diamide synthase: CP966_07880.

Tetrahydrofolate biosynthesis, GTP => THF (module M00126, partly present)
1. GTP <=> Formamidopyrimidine nucleoside triphosphate. GTP + H2O <=> Formamidopyrimidine nucleoside triphosphate (R00428, EC 3.5.4.16). Catalysed by GTP cyclohydrolase IA: folE (CP966_20455).
2. Formamidopyrimidine nucleoside triphosphate <=> 2,5-Diaminopyrimidine nucleoside triphosphate. Formamidopyrimidine nucleoside triphosphate + H2O <=> 2,5-Diaminopyrimidine nucleoside triphosphate + Formate (R05046, EC 3.5.4.16). Catalysed by GTP cyclohydrolase IA: folE.
3. 2,5-Diaminopyrimidine nucleoside triphosphate <=> 2,5-Diamino-6-(5'-triphosphoryl-3',4'-trihydroxy-2'-oxopentyl)-amino-4-oxopyrimidine (R05048, EC 3.5.4.16). Catalysed by GTP cyclohydrolase IA: folE.
4. 2,5-Diamino-6-(5'-triphosphoryl-3',4'-trihydroxy-2'-oxopentyl)-amino-4-oxopyrimidine <=> 7,8-Dihydroneopterin 3'-triphosphate. 7,8-Dihydroneopterin 3'-triphosphate + H2O <=> 2,5-Diamino-6-(5'-triphosphoryl-3',4'-trihydroxy-2'-oxopentyl)-amino-4-oxopyrimidine (R04639, EC 3.5.4.16). Catalysed by GTP cyclohydrolase IA: folE.
5. 7,8-Dihydroneopterin 3'-triphosphate <=> Dihydroneopterin phosphate. Reaction R04638. No gene is listed for this step.
6. Dihydroneopterin phosphate <=> 7,8-Dihydroneopterin. Reaction R04621. No gene is listed for this step.
Alternative to steps 5-6: 7,8-Dihydroneopterin 3'-triphosphate <=> 7,8-Dihydroneopterin. 7,8-Dihydroneopterin 3'-triphosphate + 3 H2O <=> 7,8-Dihydroneopterin + 3 Orthophosphate (R04620, EC 3.1.3.1). Catalysed by alkaline phosphatase D: CP966_04715, CP966_09170, CP966_11975, CP966_28790.
7. 7,8-Dihydroneopterin <=> 6-(Hydroxymethyl)-7,8-dihydropterin. 7,8-Dihydroneopterin <=> Glycolaldehyde + 6-(Hydroxymethyl)-7,8-dihydropterin (R03504, EC 4.1.2.25). Catalysed by 7,8-dihydroneopterin aldolase/epimerase/oxygenase: folB (CP966_20470).
8. 6-(Hydroxymethyl)-7,8-dihydropterin <=> 6-Hydroxymethyl-7,8-dihydropterin diphosphate. ATP + 6-(Hydroxymethyl)-7,8-dihydropterin <=> AMP + 6-Hydroxymethyl-7,8-dihydropterin diphosphate (R03503, EC 2.7.6.3). Catalysed by 2-amino-4-hydroxy-6-hydroxymethyldihydropteridine diphosphokinase: folK (CP966_20465).
9. From the product of step 7: 6-(Hydroxymethyl)-7,8-dihydropterin <=> Dihydropteroate. 6-(Hydroxymethyl)-7,8-dihydropterin + 4-Aminobenzoate <=> Dihydropteroate + H2O (R03066, EC 2.5.1.15). Catalysed by dihydropteroate synthase: folP (CP966_23860).
10. From the product of step 8: 6-Hydroxymethyl-7,8-dihydropterin diphosphate <=> Dihydropteroate. 6-Hydroxymethyl-7,8-dihydropterin diphosphate + 4-Aminobenzoate <=> Diphosphate + Dihydropteroate (R03067, EC 2.5.1.15). Catalysed by dihydropteroate synthase: folP.
11. Dihydropteroate <=> Dihydrofolate. ATP + Dihydropteroate + L-Glutamate <=> ADP + Orthophosphate + Dihydrofolate (R02237, EC 6.3.2.12, 6.3.2.17). Catalysed by dihydrofolate synthase / folylpolyglutamate synthase: CP966_12125.
12. Dihydrofolate <=> Tetrahydrofolate. Reaction R00936 or R00939. No gene is listed for this step.

Cobalamin biosynthesis, aerobic, uroporphyrinogen III => precorrin 2 => cobyrinate a,c-diamide (module M00925, partly present)
1. Uroporphyrinogen III <=> Precorrin 2. Reaction R03194 (cobA, CP966_20860), as in step 6 of module M00846.
2. Precorrin 2 <=> Precorrin 3A. S-Adenosyl-L-methionine + Precorrin 2 <=> S-Adenosyl-L-homocysteine + Precorrin 3A + H+ (R03948, EC 2.1.1.130). Catalysed by precorrin-2/cobalt-factor-2 C20-methyltransferase: cobI.
3. Precorrin 3A <=> Precorrin 3B. Reaction R05217. No gene is listed for this step.
4. Precorrin 3B <=> Precorrin 4. S-Adenosyl-L-methionine + Precorrin 3B <=> S-Adenosyl-L-homocysteine + Precorrin 4 (R05180, EC 2.1.1.131). Catalysed by cobalt-precorrin 5A hydrolase / cobalt-factor III methyltransferase / precorrin-3B C17-methyltransferase: cobJ.
5. Precorrin 4 <=> Precorrin 5. S-Adenosyl-L-methionine + Precorrin 4 <=> S-Adenosyl-L-homocysteine + Precorrin 5 (R05181, EC 2.1.1.133). Catalysed by precorrin-4/cobalt-precorrin-4 C11-methyltransferase: cobM.
6. Precorrin 5 <=> Precorrin 6X. Precorrin 6X + Acetate + S-Adenosyl-L-homocysteine <=> Precorrin 5 + S-Adenosyl-L-methionine + H2O (R05219, EC 2.1.1.152). Catalysed by precorrin-6A synthase: cobF (CP966_31370).
7. Precorrin 6X <=> Precorrin 6Y. Precorrin 6Y + NADP+ <=> Precorrin 6X + NADPH + H+ (R05150, EC 1.3.1.54). Catalysed by precorrin-6A/cobalt-precorrin-6A reductase: CP966_31355.
8. Precorrin 6Y <=> Precorrin 8X. 2 S-Adenosyl-L-methionine + Precorrin 6Y <=> 2 S-Adenosyl-L-homocysteine + Precorrin 8X + CO2 (R05149, EC 2.1.1.132). Catalysed by precorrin-6B C5,15-methyltransferase / cobalt-precorrin-6B C5,C15-methyltransferase: cbiE.
9. Precorrin 8X <=> Hydrogenobyrinate (R05177, EC 5.4.99.61). Catalysed by precorrin-8X/cobalt-precorrin-8 methylmutase: CP966_07910.
10. Hydrogenobyrinate <=> Hydrogenobyrinate a,c diamide. Hydrogenobyrinate + 2 L-Glutamine + 2 ATP + 2 H2O <=> Hydrogenobyrinate a,c diamide + 2 Orthophosphate + 2 L-Glutamate + 2 ADP (R05224, EC 6.3.5.9). Catalysed by cobyrinic acid a,c-diamide synthase: CP966_07880.
11. Hydrogenobyrinate a,c diamide <=> Cob(II)yrinate a,c diamide. Hydrogenobyrinate a,c diamide + Cobalt ion + ATP + H2O <=> Cob(II)yrinate a,c diamide + Orthophosphate + ADP + H+ (R05227, EC 6.6.1.2). Catalysed by cobaltochelatase CobN: cobN (CP966_07865).

Methionine salvage pathway (module M00034, partly present)
1. L-Methionine <=> S-Adenosyl-L-methionine. Reaction R00177 (CP966_05715, CP966_15245), as in step 1 of module M00035.
2. S-Adenosyl-L-methionine <=> S-Adenosylmethioninamine. S-Adenosyl-L-methionine + H+ <=> S-Adenosylmethioninamine + CO2 (R00178, EC 4.1.1.50). Catalysed by S-adenosylmethionine decarboxylase: CP966_12760.
3. S-Adenosylmethioninamine <=> 5'-Methylthioadenosine. S-Adenosylmethioninamine + Putrescine <=> 5'-Methylthioadenosine + Spermidine (R01920, EC 2.5.1.16). Catalysed by spermidine synthase: CP966_04315, CP966_19570.
4. 5'-Methylthioadenosine <=> 5-Methylthio-D-ribose. Reaction R01401. No gene is listed for this step.
5. 5-Methylthio-D-ribose <=> S-Methyl-5-thio-D-ribose 1-phosphate. ATP + 5-Methylthio-D-ribose <=> ADP + S-Methyl-5-thio-D-ribose 1-phosphate (R04143, EC 2.7.1.100). Catalysed by 5-methylthioribose kinase: mtnK (CP966_06765).
Alternative to steps 4-5: 5'-Methylthioadenosine <=> S-Methyl-5-thio-D-ribose 1-phosphate. 5'-Methylthioadenosine + Orthophosphate <=> Adenine + S-Methyl-5-thio-D-ribose 1-phosphate (R01402, EC 2.4.2.28). Catalysed by 5'-methylthioadenosine phosphorylase: CP966_15390; purine-nucleoside/S-methyl-5'-thioadenosine phosphorylase / adenosine deaminase: pgeF.
6. S-Methyl-5-thio-D-ribose 1-phosphate <=> S-Methyl-5-thio-D-ribulose 1-phosphate (R04420, EC 5.3.1.23). Catalysed by methylthioribose-1-phosphate isomerase: mtnA (CP966_06800), mtnA (CP966_14330).
7. S-Methyl-5-thio-D-ribulose 1-phosphate <=> 2,3-Diketo-5-methylthiopentyl-1-phosphate. S-Methyl-5-thio-D-ribulose 1-phosphate <=> 2,3-Diketo-5-methylthiopentyl-1-phosphate + H2O (R07392, EC 4.2.1.109). Catalysed by methylthioribulose-1-phosphate dehydratase: mtnB (CP966_06795).
